# Biosynthesis of nucleotide sugars - Kytococcus sedentarius
KEGG pathway kse01250
Organism: Kytococcus sedentarius (Prokaryotes > Bacteria > Actinomycetota > Kytococcus)
Derived from the reference map by orthology, which does not show that the pathway is active here.
Only part of this genome's gene assignments is listed here.
Class: Pathway map

[UDP-MurNAc biosynthesis, Fru-6P => UDP-MurNAc (module M00995, complete in this genome)]
Step 1: D-Fructose 6-phosphate => D-Glucosamine 6-phosphate. L-Glutamine + D-Fructose 6-phosphate <=> L-Glutamate + D-Glucosamine 6-phosphate (R00768, EC 2.6.1.16). Catalysed by glutamine---fructose-6-phosphate transaminase (isomerizing): Ksed_07350, Ksed_16920.
Step 2: D-Glucosamine 6-phosphate => alpha-D-Glucosamine 1-phosphate. alpha-D-Glucosamine 1-phosphate <=> D-Glucosamine 6-phosphate (R02060, EC 5.4.2.10). Catalysed by phosphoglucosamine mutase: Ksed_20510.
Step 3: alpha-D-Glucosamine 1-phosphate => N-Acetyl-alpha-D-glucosamine 1-phosphate. Acetyl-CoA + alpha-D-Glucosamine 1-phosphate <=> CoA + N-Acetyl-alpha-D-glucosamine 1-phosphate (R05332, EC 2.3.1.157). Catalysed by bifunctional UDP-N-acetylglucosamine pyrophosphorylase / glucosamine-1-phosphate N-acetyltransferase: Ksed_03480.
Step 4: N-Acetyl-alpha-D-glucosamine 1-phosphate => UDP-N-acetyl-alpha-D-glucosamine. UTP + N-Acetyl-alpha-D-glucosamine 1-phosphate <=> Diphosphate + UDP-N-acetyl-alpha-D-glucosamine (R00416, EC 2.7.7.23). Catalysed by bifunctional UDP-N-acetylglucosamine pyrophosphorylase / glucosamine-1-phosphate N-acetyltransferase: Ksed_03480.
Step 5: UDP-N-acetyl-alpha-D-glucosamine => UDP-N-acetyl-3-(1-carboxyvinyl)-D-glucosamine. Phosphoenolpyruvate + UDP-N-acetyl-alpha-D-glucosamine <=> UDP-N-acetyl-3-(1-carboxyvinyl)-D-glucosamine + Orthophosphate (R00660, EC 2.5.1.7). Catalysed by UDP-N-acetylglucosamine 1-carboxyvinyltransferase: Ksed_15700.
Step 6: UDP-N-acetyl-3-(1-carboxyvinyl)-D-glucosamine => UDP-N-acetylmuramate. UDP-N-acetylmuramate + NAD+ <=> UDP-N-acetyl-3-(1-carboxyvinyl)-D-glucosamine + NADH + H+ (R03191, EC 1.3.1.98). Catalysed by UDP-N-acetylmuramate dehydrogenase: Ksed_21170. Alternatively: UDP-N-acetylmuramate + NADP+ <=> UDP-N-acetyl-3-(1-carboxyvinyl)-D-glucosamine + NADPH + H+ (R03192, EC 1.3.1.98). Catalysed by UDP-N-acetylmuramate dehydrogenase: Ksed_21170.

[UDP-L-FucNAc biosynthesis, UDP-GlcNAc => UDP-L-FucNAc (module M00923, complete in this genome)]
Step 1: UDP-N-acetyl-alpha-D-glucosamine => UDP-2-acetamido-2,6-dideoxy-beta-L-arabino-hexos-4-ulose. UDP-N-acetyl-alpha-D-glucosamine <=> UDP-2-acetamido-2,6-dideoxy-beta-L-arabino-hexos-4-ulose + H2O (R09697, EC 4.2.1.115). Catalysed by UDP-N-acetylglucosamine 4,6-dehydratase: Ksed_18620.
Step 2: UDP-2-acetamido-2,6-dideoxy-beta-L-arabino-hexos-4-ulose <=> UDP-2-acetamido-2,6-dideoxy-beta-L-lyxo-4-hexulose (R12553, EC 1.1.1.367). Catalysed by UDP-2-acetamido-2,6-beta-L-arabino-hexul-4-ose reductase: Ksed_18630.
Step 3: UDP-2-acetamido-2,6-dideoxy-beta-L-lyxo-4-hexulose => UDP-2-acetamido-2,6-dideoxy-beta-L-talose. UDP-2-acetamido-2,6-dideoxy-beta-L-lyxo-4-hexulose + NADPH + H+ <=> UDP-2-acetamido-2,6-dideoxy-beta-L-talose + NADP+ (R12552, EC 1.1.1.367). Catalysed by UDP-2-acetamido-2,6-beta-L-arabino-hexul-4-ose reductase: Ksed_18630.
Step 4: UDP-2-acetamido-2,6-dideoxy-beta-L-talose <=> UDP-N-acetyl-beta-L-fucosamine (R10676, EC 5.1.3.28). Catalysed by UDP-N-acetyl-L-fucosamine synthase: Ksed_18640.

[GDP-Man biosynthesis, Fru-6P => GDP-Man (module M01000, complete in this genome)]
Step 1: D-Fructose 6-phosphate <=> D-Mannose 6-phosphate. D-Mannose 6-phosphate <=> D-Fructose 6-phosphate (R00772, EC 5.3.1.8). Catalysed by mannose-6-phosphate isomerase: Ksed_18490; glucose/mannose-6-phosphate isomerase: Ksed_08570.
Step 2: D-Mannose 6-phosphate <=> D-Mannose 1-phosphate (R01818, EC 5.4.2.8). Catalysed by phosphomannomutase: Ksed_08160, Ksed_08560.
Step 3: D-Mannose 1-phosphate => GDP-mannose. GTP + D-Mannose 1-phosphate <=> Diphosphate + GDP-mannose (R00885, EC 2.7.7.13). Catalysed by mannose-1-phosphate guanylyltransferase: Ksed_07880.

[UDP-Glc biosynthesis, Glc => UDP-Glc (module M00549, partly present)]
Step 1: alpha-D-Glucose => alpha-D-Glucose 6-phosphate. ATP + alpha-D-Glucose <=> ADP + alpha-D-Glucose 6-phosphate (R01786, EC 2.7.1.2). Catalysed by glucokinase: Ksed_16120. Alternatively: Polyphosphate + alpha-D-Glucose <=> Polyphosphate + alpha-D-Glucose 6-phosphate (R02189, EC 2.7.1.63). Catalysed by polyphosphate glucokinase: Ksed_12150.
Step 2: alpha-D-Glucose 6-phosphate => D-Glucose 1-phosphate. Reaction R00959.
Step 3: D-Glucose 1-phosphate => UDP-glucose. UTP + D-Glucose 1-phosphate <=> Diphosphate + UDP-glucose (R00289, EC 2.7.7.9). Catalysed by UTP--glucose-1-phosphate uridylyltransferase: Ksed_23880.

[Further reactions]
- UDP-N-acetyl-alpha-D-glucosamine => UDP-N-acetyl-2-amino-2-deoxy-D-glucuronate. UDP-N-acetyl-alpha-D-glucosamine + 2 NAD+ + H2O <=> UDP-N-acetyl-2-amino-2-deoxy-D-glucuronate + 2 NADH + 2 H+ (R00421, EC 1.1.1.136). Catalysed by UDP-N-acetyl-D-glucosamine dehydrogenase: Ksed_26760.
- dTDP-4-oxo-6-deoxy-D-glucose <=> dTDP-4-dehydro-beta-L-rhamnose (R06514, EC 5.1.3.13). Catalysed by dTDP-4-dehydrorhamnose 3,5-epimerase: Ksed_18580.
- UDP-glucose => UDP-glucuronate. UDP-glucose + H2O + 2 NAD+ <=> UDP-glucuronate + 2 NADH + 2 H+ (R00286, EC 1.1.1.22). Catalysed by UDPglucose 6-dehydrogenase: Ksed_26860.
- UDP-N-acetyl-alpha-D-glucosamine <=> UDP-N-acetyl-D-mannosamine (R00420, EC 5.1.3.14). Catalysed by UDP-N-acetylglucosamine 2-epimerase (non-hydrolysing): Ksed_26840.
- UDP-glucose <=> UDP-alpha-D-galactose (R00291, EC 5.1.3.2). Catalysed by UDP-glucose 4-epimerase: Ksed_18870.
- D-Glucose 1-phosphate => ADP-glucose. ATP + D-Glucose 1-phosphate <=> Diphosphate + ADP-glucose (R00948, EC 2.7.7.27). Catalysed by glucose-1-phosphate adenylyltransferase: Ksed_14760.
- alpha-D-Glucose 6-phosphate <=> D-Fructose 6-phosphate (R13199, EC 5.3.1.9). Catalysed by glucose-6-phosphate isomerase: Ksed_13190; glucose/mannose-6-phosphate isomerase: Ksed_08570.
- D-Fructose => D-Fructose 6-phosphate. ATP + D-Fructose <=> ADP + D-Fructose 6-phosphate (R00760, EC 2.7.1.4). Catalysed by fructokinase: Ksed_20450.

[Modules complete in this genome]
- UDP-L-FucNAc biosynthesis, UDP-GlcNAc => UDP-L-FucNAc (M00923)
- UDP-GlcNAc biosynthesis, prokaryotes, Fru-6P => UDP-GlcNAc (M00909)
- UDP-MurNAc biosynthesis, Fru-6P => UDP-MurNAc (M00995)
- GDP-Man biosynthesis, Fru-6P => GDP-Man (M01000)
